Pathway: Biosynthesis of various plant secondary metabolites - Afipia carboxidovorans OM5 (Goettingen)
KEGG pathway ocg00999
Organism: Afipia carboxidovorans OM5 (Goettingen) (Prokaryotes > Bacteria > Alphaproteobacteria > Afipia)
Genes are placed on KEGG's reference pathway by orthology. The organism may not use every step.
Class: Metabolism > Biosynthesis of other secondary metabolites

Reactions
L-Methionine => S-Adenosyl-L-methionine. Orthophosphate + Diphosphate + S-Adenosyl-L-methionine <=> ATP + L-Methionine + H2O (R00177, EC 2.5.1.6). Catalysed by S-adenosylmethionine synthetase: metK (OCA5_c26550).
3-Dehydroshikimate => 3,5-Dehydroshikimate. 3-Dehydroshikimate + NADP+ <=> 3,5-Dehydroshikimate + NADPH + H+ (R12885, EC 1.1.1.25). Catalysed by shikimate dehydrogenase: aroE (OCA5_c09400).
